Pathway: Carbon metabolism - Campylobacter peloridis
KEGG pathway cpel01200
Organism: Campylobacter peloridis (Prokaryotes > Bacteria > Campylobacterota > Campylobacter)
The steps and any description are KEGG's general ones. This genome's genes are matched to them by orthology.
Class: Pathway map

Carbon metabolism is the most basic aspect of life. This map presents an overall view of central carbon metabolism, where the number of carbons is shown for each compound denoted by a circle, excluding a cofactor (CoA, CoM, THF, or THMPT) that is replaced by an asterisk. The map contains carbon utilization pathways of glycolysis (map00010), pentose phosphate pathway (map00030), and citrate cycle (map00020), and six known carbon fixation pathways (map00710 and map00720) as well as some pathways of methane metabolism (map00680). The six carbon fixation pathways are: (1) reductive pentose phosphate cycle (Calvin cycle) in plants and cyanobacteria that perform oxygenic photosynthesis, (2) reductive citrate cycle in photosynthetic green sulfur bacteria and some chemolithoautotrophs, (3) 3-hydroxypropionate bi-cycle in photosynthetic green nonsulfur bacteria, two variants of 4-hydroxybutyrate pathways in Crenarchaeota called (4) hydroxypropionate-hydroxybutyrate cycle and (5) dicarboxylate-hydroxybutyrate cycle, and (6) reductive acetyl-CoA pathway in methanogenic bacteria.

## Glycolysis, core module involving three-carbon compounds (module M00002, complete in this genome)
Step 1: Glycerone phosphate <=> D-Glyceraldehyde 3-phosphate. D-Glyceraldehyde 3-phosphate <=> Glycerone phosphate (R01015, EC 5.3.1.1). Catalysed by triosephosphate isomerase (TIM): tpiA (CPEL_0425).
Step 2: D-Glyceraldehyde 3-phosphate <=> 3-Phospho-D-glyceroyl phosphate. D-Glyceraldehyde 3-phosphate + Orthophosphate + NAD+ <=> 3-Phospho-D-glyceroyl phosphate + NADH + H+ (R01061, EC 1.2.1.12). Catalysed by glyceraldehyde 3-phosphate dehydrogenase (phosphorylating): gapA (CPEL_0427).
Step 3: 3-Phospho-D-glyceroyl phosphate <=> 3-Phospho-D-glycerate. ATP + 3-Phospho-D-glycerate <=> ADP + 3-Phospho-D-glyceroyl phosphate (R01512, EC 2.7.2.3). Catalysed by phosphoglycerate kinase: pgk (CPEL_0426).
Step 4: 3-Phospho-D-glycerate <=> 2-Phospho-D-glycerate. 2-Phospho-D-glycerate <=> 3-Phospho-D-glycerate (R01518, EC 5.4.2.11, 5.4.2.12). Catalysed by 2,3-bisphosphoglycerate-dependent phosphoglycerate mutase: CPEL_0934; 2,3-bisphosphoglycerate-independent phosphoglycerate mutase: pgm (CPEL_0280).
Step 5: 2-Phospho-D-glycerate <=> Phosphoenolpyruvate. 2-Phospho-D-glycerate <=> Phosphoenolpyruvate + H2O (R00658, EC 4.2.1.11). Catalysed by enolase 1/2/3: eno (CPEL_0156).
Step 6: Phosphoenolpyruvate => Pyruvate. ATP + Pyruvate <=> ADP + Phosphoenolpyruvate (R00200, EC 2.7.1.40). Catalysed by pyruvate kinase: pykF (CPEL_0581).

## Pentose phosphate pathway, non-oxidative phase, fructose-6P => ribose-5P (module M00007, complete in this genome)
Step 1: D-Fructose 6-phosphate + D-Glyceraldehyde 3-phosphate <=> D-Erythrose 4-phosphate + D-Xylulose 5-phosphate (R01067, EC 2.2.1.1). Catalysed by transketolase: tkt (CPEL_0117).
Step 2: D-Erythrose 4-phosphate + D-Fructose 6-phosphate <=> Sedoheptulose 7-phosphate + D-Glyceraldehyde 3-phosphate. Sedoheptulose 7-phosphate + D-Glyceraldehyde 3-phosphate <=> D-Erythrose 4-phosphate + D-Fructose 6-phosphate (R08575, EC 2.2.1.2). Catalysed by transaldolase: tal (CPEL_1469).
Step 3: Sedoheptulose 7-phosphate + D-Glyceraldehyde 3-phosphate <=> D-Ribose 5-phosphate + D-Xylulose 5-phosphate (R01641, EC 2.2.1.1). Catalysed by transketolase: tkt.
Step 4: D-Xylulose 5-phosphate <=> D-Ribulose 5-phosphate. D-Ribulose 5-phosphate <=> D-Xylulose 5-phosphate (R01529, EC 5.1.3.1). Catalysed by ribulose-phosphate 3-epimerase: rpe (CPEL_1132).
Step 5: D-Ribulose 5-phosphate <=> D-Ribose 5-phosphate. D-Ribose 5-phosphate <=> D-Ribulose 5-phosphate (R01056, EC 5.3.1.6). Catalysed by ribose 5-phosphate isomerase B: rpiB (CPEL_0750).

## Serine biosynthesis, glycerate-3P => serine (module M00020, complete in this genome)
Step 1: 3-Phospho-D-glycerate => 3-Phosphonooxypyruvate. 3-Phospho-D-glycerate + NAD+ <=> 3-Phosphonooxypyruvate + NADH + H+ (R01513, EC 1.1.1.95). Catalysed by D-3-phosphoglycerate dehydrogenase / 2-oxoglutarate reductase: serA (CPEL_1303).
Step 2: 3-Phosphonooxypyruvate => O-Phospho-L-serine. O-Phospho-L-serine + 2-Oxoglutarate <=> 3-Phosphonooxypyruvate + L-Glutamate (R04173, EC 2.6.1.52). Catalysed by phosphoserine aminotransferase: serC (CPEL_1453).
Step 3: O-Phospho-L-serine => L-Serine. O-Phospho-L-serine + H2O <=> L-Serine + Orthophosphate (R00582, EC 3.1.3.3). Catalysed by phosphoserine phosphatase: serB (CPEL_1470).

## Cysteine biosynthesis, serine => cysteine (module M00021, complete in this genome)
Step 1: L-Serine => O-Acetyl-L-serine. L-Serine + Acetyl-CoA <=> O-Acetyl-L-serine + CoA (R00586, EC 2.3.1.30). Catalysed by serine O-acetyltransferase: cysE (CPEL_0819).
Step 2: O-Acetyl-L-serine + Hydrogen sulfide => L-Cysteine. O-Acetyl-L-serine + Hydrogen sulfide <=> L-Cysteine + Acetate (R00897, EC 2.5.1.47). Catalysed by cysteine synthase: cysK (CPEL_1340).

## Phosphate acetyltransferase-acetate kinase pathway, acetyl-CoA => acetate (module M00579, complete in this genome)
Step 1: Acetyl-CoA <=> Acetyl phosphate. Acetyl-CoA + Orthophosphate <=> CoA + Acetyl phosphate (R00230, EC 2.3.1.8). Catalysed by phosphate acetyltransferase: pta (CPEL_0706).
Step 2: Acetyl phosphate <=> Acetate. ATP + Acetate <=> ADP + Acetyl phosphate (R00315, EC 2.7.2.1). Catalysed by acetate kinase: ackA (CPEL_0707).

## Reductive pentose phosphate cycle (Calvin cycle) (module M00165, partly present)
Step 1: CO2 + D-Ribulose 1,5-bisphosphate => 3-Phospho-D-glycerate. Reaction R00024. No gene is listed for this step.
Step 2: 3-Phospho-D-glycerate <=> 3-Phospho-D-glyceroyl phosphate. Reaction R01512 (pgk), as in step 3 of module M00002.
Step 3: 3-Phospho-D-glyceroyl phosphate <=> D-Glyceraldehyde 3-phosphate. Reaction R01061 (gapA), as in step 2 of module M00002.
Step 4: D-Glyceraldehyde 3-phosphate <=> Glycerone phosphate. Reaction R01015 (tpiA), as in step 1 of module M00002.
Step 5: D-Glyceraldehyde 3-phosphate + Glycerone phosphate <=> D-Fructose 1,6-bisphosphate. D-Fructose 1,6-bisphosphate <=> Glycerone phosphate + D-Glyceraldehyde 3-phosphate (R01068, EC 4.1.2.13). Catalysed by fructose-bisphosphate aldolase, class II: fbaA (CPEL_1013).
Step 6: D-Fructose 1,6-bisphosphate => D-Fructose 6-phosphate. D-Fructose 1,6-bisphosphate + H2O <=> D-Fructose 6-phosphate + Orthophosphate (R00762, EC 3.1.3.11). Catalysed by fructose-1,6-bisphosphatase I: fbp (CPEL_0791).
Step 7: D-Fructose 6-phosphate + D-Glyceraldehyde 3-phosphate <=> D-Erythrose 4-phosphate + D-Xylulose 5-phosphate. Reaction R01067 (tkt), as in step 1 of module M00007.
Step 8: D-Erythrose 4-phosphate + Glycerone phosphate => Sedoheptulose 1,7-bisphosphate. Sedoheptulose 1,7-bisphosphate <=> Glycerone phosphate + D-Erythrose 4-phosphate (R01829, EC 4.1.2.13). Catalysed by fructose-bisphosphate aldolase, class II: fbaA.
Step 9: From the product of step 7: D-Erythrose 4-phosphate + D-Fructose 6-phosphate <=> Sedoheptulose 7-phosphate + D-Glyceraldehyde 3-phosphate. Reaction R08575 (tal), as in step 2 of module M00007.
Step 10: From the product of step 8: Sedoheptulose 1,7-bisphosphate => Sedoheptulose 7-phosphate. Reaction R01845. No gene is listed for this step.
Step 11: Sedoheptulose 7-phosphate + D-Glyceraldehyde 3-phosphate <=> D-Ribose 5-phosphate + D-Xylulose 5-phosphate. Reaction R01641 (tkt), as in step 3 of module M00007.
Step 12: D-Ribose 5-phosphate <=> D-Ribulose 5-phosphate. Reaction R01056 (rpiB), as in step 5 of module M00007.
Step 13: From the product of step 11: D-Xylulose 5-phosphate <=> D-Ribulose 5-phosphate. Reaction R01529 (rpe), as in step 4 of module M00007.
Step 14: D-Ribulose 5-phosphate => D-Ribulose 1,5-bisphosphate. Reaction R01523. No gene is listed for this step.

## Citrate cycle, second carbon oxidation, 2-oxoglutarate => oxaloacetate (module M00011, partly present)
Step 1: 2-Oxoglutarate + Enzyme N6-(lipoyl)lysine => [Dihydrolipoyllysine-residue succinyltransferase] S-succinyldihydrolipoyllysine. Reaction R00621 then R03316 or R01700. No gene is listed for this step.
Step 2: [Dihydrolipoyllysine-residue succinyltransferase] S-succinyldihydrolipoyllysine => Succinyl-CoA + Enzyme N6-(dihydrolipoyl)lysine. Reaction R02570. No gene is listed for this step.
Step 3: Enzyme N6-(dihydrolipoyl)lysine => Enzyme N6-(lipoyl)lysine. Reaction R07618. No gene is listed for this step.
  Alternative to steps 1-2: 2-Oxoglutarate <=> Succinyl-CoA. 2 Reduced ferredoxin + Succinyl-CoA + CO2 + 2 H+ <=> 2 Oxidized ferredoxin + 2-Oxoglutarate + CoA (R01197, EC 1.2.7.11, 1.2.7.3). Catalysed by 2-oxoglutarate/2-oxoacid ferredoxin oxidoreductase subunit alpha: oorA (CPEL_0883); 2-oxoglutarate/2-oxoacid ferredoxin oxidoreductase subunit beta: oorB (CPEL_0882); 2-oxoglutarate ferredoxin oxidoreductase subunit delta: oorD (CPEL_0884); 2-oxoglutarate ferredoxin oxidoreductase subunit gamma: oorC (CPEL_0881).
Step 4: Succinyl-CoA <=> Succinate. Reaction R00405 or R00432 or R00727 or R10343. No gene is listed for this step.
Step 5: Succinate <=> Fumarate. Reaction R02164. No gene is listed for this step.
Step 6: Fumarate <=> (S)-Malate. (S)-Malate <=> Fumarate + H2O (R01082, EC 4.2.1.2). Catalysed by fumarate hydratase, class II: fumC (CPEL_0433).
Step 7: (S)-Malate => Oxaloacetate. (S)-Malate + NAD+ <=> Oxaloacetate + NADH + H+ (R00342, EC 1.1.1.37). Catalysed by malate dehydrogenase: mdh (CPEL_0885). Alternatively: (S)-Malate + Quinone <=> Oxaloacetate + Hydroquinone (R00361, EC 1.1.5.4). Catalysed by malate dehydrogenase (quinone): mqo (CPEL_0582).

## Further reactions
  Acetyl-CoA => Malonyl-CoA. ATP + Acetyl-CoA + HCO3- <=> ADP + Orthophosphate + Malonyl-CoA (R00742, EC 6.4.1.2). Catalysed by acetyl-CoA carboxylase, biotin carboxylase subunit: accC (CPEL_1404); acetyl-CoA carboxylase carboxyl transferase subunit alpha: accA (CPEL_0299); acetyl-CoA carboxylase carboxyl transferase subunit beta: accD (CPEL_0216); acetyl-CoA carboxylase biotin carboxyl carrier protein: accB (CPEL_1405).
  Acetyl-CoA <=> Pyruvate. 2 Reduced ferredoxin + Acetyl-CoA + CO2 + 2 H+ <=> 2 Oxidized ferredoxin + Pyruvate + CoA (R01196, EC 1.2.7.1, 1.2.7.11). Catalysed by 2-oxoglutarate/2-oxoacid ferredoxin oxidoreductase subunit alpha: oorA; 2-oxoglutarate/2-oxoacid ferredoxin oxidoreductase subunit beta: oorB; pyruvate-ferredoxin/flavodoxin oxidoreductase: por (CPEL_0398).
  Acetyl-CoA <=> Pyruvate. Pyruvate + CoA + Oxidized flavodoxin <=> Acetyl-CoA + CO2 + Reduced flavodoxin (R10866, EC 1.2.8.1). Catalysed by pyruvate-ferredoxin/flavodoxin oxidoreductase: por.
  Pyruvate => Oxaloacetate. ATP + Pyruvate + HCO3- <=> ADP + Orthophosphate + Oxaloacetate (R00344, EC 6.4.1.1). Catalysed by pyruvate carboxylase subunit A: pycA (CPEL_0541); pyruvate carboxylase subunit B: pycB (CPEL_1312).
  alpha-D-Glucose 6-phosphate <=> D-Fructose 6-phosphate (R13199, EC 5.3.1.9). Catalysed by glucose-6-phosphate isomerase: pgi (CPEL_0255).
  Hydrogen peroxide => Oxygen. 2 Hydrogen peroxide <=> Oxygen + 2 H2O (R00009, EC 1.11.1.6). Catalysed by catalase: katA (CPEL_0285).
  Glycine => L-Serine. 5,10-Methylenetetrahydrofolate + Glycine + H2O <=> Tetrahydrofolate + L-Serine (R00945, EC 2.1.2.1). Catalysed by glycine hydroxymethyltransferase: glyA (CPEL_0591).
  10-Formyltetrahydrofolate => 5,10-Methenyltetrahydrofolate. 5,10-Methenyltetrahydrofolate + H2O <=> 10-Formyltetrahydrofolate + H+ (R01655, EC 3.5.4.9). Catalysed by methylenetetrahydrofolate dehydrogenase (NADP+) / methenyltetrahydrofolate cyclohydrolase: folD (CPEL_0536).
  5,10-Methenyltetrahydrofolate => 5,10-Methylenetetrahydrofolate. 5,10-Methylenetetrahydrofolate + NADP+ <=> 5,10-Methenyltetrahydrofolate + NADPH (R01220, EC 1.5.1.5). Catalysed by methylenetetrahydrofolate dehydrogenase (NADP+) / methenyltetrahydrofolate cyclohydrolase: folD.
  Oxaloacetate => Phosphoenolpyruvate. ATP + Oxaloacetate <=> ADP + Phosphoenolpyruvate + CO2 (R00341, EC 4.1.1.49). Catalysed by phosphoenolpyruvate carboxykinase (ATP): pckA (CPEL_1311).
  (S)-Malate <=> Pyruvate + CO2. (S)-Malate + NADP+ <=> Pyruvate + CO2 + NADPH + H+ (R00216, EC 1.1.1.40). Catalysed by malate dehydrogenase (oxaloacetate-decarboxylating)(NADP+): mez (CPEL_1401).
  D-Ribose 5-phosphate <=> 5-Phospho-alpha-D-ribose 1-diphosphate. ATP + D-Ribose 5-phosphate <=> AMP + 5-Phospho-alpha-D-ribose 1-diphosphate (R01049, EC 2.7.6.1). Catalysed by ribose-phosphate pyrophosphokinase: prs (CPEL_1376).
  alpha-D-Glucose 6-phosphate <=> beta-D-Fructose 6-phosphate (R02740, EC 5.3.1.9). Catalysed by glucose-6-phosphate isomerase: pgi.
  L-Serine => Ammonia + Pyruvate. L-Serine <=> Pyruvate + Ammonia (R00220, EC 4.3.1.17, 4.3.1.19). Catalysed by L-serine dehydratase: sdaA (CPEL_0087); threonine dehydratase: ilvA (CPEL_1066).
  Formate => CO2. Formate + NAD+ <=> H+ + CO2 + NADH (R00519, EC 1.17.1.9). Catalysed by formate dehydrogenase major subunit: fdhA (CPEL_0363); formate dehydrogenase iron-sulfur subunit: fdhB (CPEL_0364); formate dehydrogenase subunit gamma: fdhC (CPEL_0360).

## Modules complete in this genome
  Serine biosynthesis, glycerate-3P => serine (M00020)
  Cysteine biosynthesis, serine => cysteine (M00021)
  Glycolysis, core module involving three-carbon compounds (M00002)
  PRPP biosynthesis, ribose-5P => PRPP (M00005)
  Pentose phosphate pathway, non-oxidative phase, fructose-6P => ribose-5P (M00007)
  Phosphate acetyltransferase-acetate kinase pathway, acetyl-CoA => acetate (M00579)
  Pyruvate oxidation, pyruvate => acetyl-CoA (M00307)
